Pantothenate and CoA biosynthesis in Nitrosomonas eutropha (strain C91)
Subsystem of Path2Models BMID000000140974, a genome-scale metabolic model of Nitrosomonas eutropha (strain C91). It holds 19 reactions and 25 genes.
The model assigns no subsystems; reactions are grouped by the KEGG pathway of their KEGG reaction, so a group may be only a fragment of its pathway. Arrows are two-way because the pipeline did not curate directions.

reaction | equation | compartment | EC | gene rule | PMID
pyruvate:pyruvate acetaldehydetransferase (decarboxylating) | H(+) + 2 pyruvate <-> CO(2) + 2-acetyllactate | intracellular | 2.2.1.6, 4.1.3.18 | Neut_1261 or Neut_1262 or MetaCyc_GHT6_1285_MONOMER or MetaCyc_GHT6_1286_MONOMER | -
2,3-Dihydroxy-3-methylbutanoate:NADP+ oxidoreductase (isomerizing) | H(+) + 2-acetyllactate + NADPH <-> NADP(+) + 2,3-dihydroxy-3-methylbutanoate | intracellular | 1.1.1.86 | Neut_1260 or MetaCyc_GHT6_1284_MONOMER | -
2,3-Dihydroxy-3-methylbutanoate hydro-lyase | 2,3-dihydroxy-3-methylbutanoate <-> H2O + 3-methyl-2-oxobutanoate | intracellular | 4.2.1.9 | Neut_2238 or MetaCyc_GHT6_2279_MONOMER | -
L-Valine:2-oxoglutarate aminotransferase | 3-methyl-2-oxobutanoate + L-glutamate <-> L-valine zwitterion + 2-oxoglutarate | intracellular | 2.6.1.42, 2.6.1.6 | Neut_2005 or Neut_0866 or MetaCyc_GHT6_2043_MONOMER | -
5,10-Methylenetetrahydrofolate:3-methyl-2-oxobutanoate hydroxymethyltransferase | (6R)-5,10-methylenetetrahydrofolate + H2O + 3-methyl-2-oxobutanoate <-> (6S)-5,6,7,8-tetrahydrofolate + 2-dehydropantoate | intracellular | 2.1.2.11 | Neut_2293 or MetaCyc_GHT6_2335_MONOMER | -
(R)-Pantoate:NADP+ 2-oxidoreductase | H(+) + NADPH + 2-dehydropantoate <-> NADP(+) + (R)-pantoate | intracellular | 1.1.1.169 | - | -
(R)-Pantoate:beta-alanine ligase (AMP-forming) | H(+) + diphosphate(3-) + AMP + (R)-pantothenate <-> beta-alanine zwitterion + ATP + (R)-pantoate | intracellular | 6.3.2.1 | Neut_2292 or MetaCyc_GHT6_2334_MONOMER | -
Pantothenate amidohydrolase | H2O + (R)-pantothenate <-> beta-alanine zwitterion + (R)-pantoate | intracellular | 3.5.1.22 | Neut_2292 | -
N-[(R)-4'-Phosphopantothenoyl]-L-cysteine carboxy-lyase | H(+) + N-[(R)-4-phosphonatopantothenoyl]-L-cysteinate <-> CO(2) + D-pantetheine 4'-phosphate | intracellular | 4.1.1.36 | Neut_0783 or MetaCyc_GHT6_800_MONOMER | -
ATP:pantothenate 4'-phosphotransferase | H(+) + D-pantetheine 4'-phosphate + ADP <-> pantetheine + ATP | intracellular | 2.7.1.33, 2.7.1.34 | Neut_0233 | -
ATP:pantetheine-4'-phosphate adenylyltransferase | H(+) + ATP + D-pantetheine 4'-phosphate <-> diphosphate(3-) + 3'-dephospho-CoA(2-) | intracellular | 2.7.7.3 | Neut_2341 or MetaCyc_GHT6_2384_MONOMER | -
ATP:dephospho-CoA 3'-phosphotransferase | H(+) + CoA + ADP <-> ATP + 3'-dephospho-CoA(2-) | intracellular | 2.7.1.24 | Neut_1045 or MetaCyc_GHT6_1065_MONOMER | -
Dephospho-CoA nucleotidohydrolase | H2O + 3'-dephospho-CoA(2-) <-> 2 H(+) + AMP + D-pantetheine 4'-phosphate | intracellular | 3.6.1.9 | Neut_2341 | -
[Acyl-carrier-protein] 4'-pantetheine-phosphohydrolase | H2O + holo-[acyl-carrier protein] <-> apo-[acyl-carrier protein] + D-pantetheine 4'-phosphate | intracellular | 3.1.4.14 | - | -
CoA:apo-[acyl-carrier-protein] pantetheinephosphotransferase | CoA + apo-[acyl-carrier protein] <-> adenosine 3',5'-bisphosphate + holo-[acyl-carrier protein] | intracellular | 2.7.8.-, 2.7.8.7 | Neut_1775 or MetaCyc_GHT6_1810_MONOMER | -
(R)-4'-Phosphopantothenate:L-cysteine ligase | H(+) + diphosphate(3-) + AMP + N-[(R)-4-phosphonatopantothenoyl]-L-cysteinate <-> ATP + (R)-4'-phosphopantothenate + L-cysteine zwitterion | intracellular | 6.3.2.5 | Neut_0783 | -
(R)-4'-Phosphopantothenate:L-cysteine ligase | (R)-4'-phosphopantothenate + L-cysteine zwitterion + CTP(3-) <-> H(+) + diphosphate(3-) + CMP + N-[(R)-4-phosphonatopantothenoyl]-L-cysteinate | intracellular | 6.3.2.5 | Neut_0783 or MetaCyc_GHT6_800_MONOMER | -
ATP:pantothenate 4'-phosphotransferase | H(+) + N-[(R)-4-phosphonatopantothenoyl]-L-cysteinate + ADP <-> ATP + N-[(R)-pantothenoyl]-L-cysteinate | intracellular | 2.7.1.33 | Neut_0233 | -
ATP:pantothenate 4'-phosphotransferase | H(+) + (R)-4'-phosphopantothenate + ADP <-> ATP + (R)-pantothenate | intracellular | 2.7.1.33 | Neut_0233 or MetaCyc_GHT6_242_MONOMER | -

Genes: Neut_2005, Neut_0866, MetaCyc_GHT6_2043_MONOMER, Neut_2238, MetaCyc_GHT6_2279_MONOMER, Neut_1261, Neut_1262, MetaCyc_GHT6_1285_MONOMER, MetaCyc_GHT6_1286_MONOMER, Neut_2292, MetaCyc_GHT6_2334_MONOMER, Neut_1045, MetaCyc_GHT6_1065_MONOMER, Neut_1775, MetaCyc_GHT6_1810_MONOMER, Neut_0233, Neut_0783, MetaCyc_GHT6_800_MONOMER, MetaCyc_GHT6_242_MONOMER, Neut_2293, MetaCyc_GHT6_2335_MONOMER, Neut_1260, MetaCyc_GHT6_1284_MONOMER, Neut_2341, MetaCyc_GHT6_2384_MONOMER